Citrate cycle (TCA cycle) in Pyrococcus horikoshii (strain ATCC 700860 / DSM 12428 / JCM 9974 / NBRC 100139 / OT-3)
Subsystem of Path2Models BMID000000141033, a genome-scale metabolic model of Pyrococcus horikoshii (strain ATCC 700860 / DSM 12428 / JCM 9974 / NBRC 100139 / OT-3). It holds 18 reactions and 25 genes.
The model assigns no subsystems; reactions are grouped by the KEGG pathway of their KEGG reaction, so a group may be only a fragment of its pathway. Arrows are two-way because the pipeline did not curate directions.

1. (S)-malate hydro-lyase (fumarate-forming), EC 4.2.1.2
   H2O + fumarate(2-) <=> (S)-malate  (intracellular)
   Genes: PH_RS07935 or PH_RS07940 or MetaCyc_GJWR_1681_MONOMER or MetaCyc_GJWR_1682_MONOMER

2. (S)-malate:NAD+ oxidoreductase, EC 1.1.1.299, 1.1.1.37, 1.1.1.38
   H(+) + NADH(2-) + oxaloacetate <=> NAD(+) + (S)-malate  (intracellular)
   Genes: MetaCyc_GJWR_1274_MONOMER

3. enzyme N6-(dihydrolipoyl)lysine:NAD+ oxidoreductase, EC 1.8.1.4
   H(+) + NADH(2-) + Enzyme N6-(lipoyl)lysine <=> dihydrolipoylprotein + NAD(+)  (intracellular)
   Genes: PH_RS07835 or PH_RS07840 or PH_RS07845 or PH_RS07850 or PH_RS07855 or PH_RS07860 or PH_RS07865 or porD or porA or porB

4. succinyl-CoA:enzyme N6-(dihydrolipoyl)lysine S-succinyltransferase, EC 2.3.1.61
   dihydrolipoylprotein + succinyl-CoA(5-) <=> CoA + [Dihydrolipoyllysine-residue succinyltransferase] S-succinyldihydrolipoyllysine  (intracellular)
   Genes: PH_RS07835 or PH_RS07840 or PH_RS07845 or PH_RS07850 or PH_RS07855 or PH_RS07860 or PH_RS07865

5. R03316, EC 1.2.4.2
   [Dihydrolipoyllysine-residue succinyltransferase] S-succinyldihydrolipoyllysine + Thiamine diphosphate <=> 3-Carboxy-1-hydroxypropyl-ThPP + Enzyme N6-(lipoyl)lysine  (intracellular)
   Genes: PH_RS07835 or PH_RS07840 or PH_RS07845 or PH_RS07850 or PH_RS07855 or PH_RS07860 or PH_RS07865

6. R00621, EC 1.2.4.2
   2 H(+) + 2-oxoglutarate + Thiamine diphosphate <=> CO(2) + 3-Carboxy-1-hydroxypropyl-ThPP  (intracellular)
   Genes: PH_RS07835 or PH_RS07840 or PH_RS07845 or PH_RS07850 or PH_RS07855 or PH_RS07860 or PH_RS07865

7. GTP:oxaloacetate carboxy-lyase (adding GTP;phosphoenolpyruvate-forming), EC 4.1.1.32
   H(+) + oxaloacetate + GTP <=> CO(2) + GDP(2-) + phosphoenolpyruvate  (intracellular)
   Genes: PH_RS01400 or ppcA or MetaCyc_GJWR_19_MONOMER or MetaCyc_GJWR_294_MONOMER

8. ITP:oxaloacetate carboxy-lyase (adding ITP; phosphoenolpyruvate-forming), EC 4.1.1.32, 4.1.1.49
   H(+) + CO(2) + phosphoenolpyruvate + IDP <=> ITP(3-) + oxaloacetate  (intracellular)
   Genes: PH_RS01400 or ppcA

9. Pyruvate:carbon-dioxide ligase (ADP-forming), EC 6.4.1.1
   pyruvate + ATP + bicarbonate <=> H(+) + oxaloacetate + ADP + phosphate  (intracellular)
   Genes: PH_RS03940 or PH_RS06030

10. ATP:oxaloacetate carboxy-lyase (transphosphorylating;phosphoenolpyruvate-forming), EC 4.1.1.49
   CO(2) + ADP + phosphoenolpyruvate <=> ATP + oxaloacetate  (intracellular)
   Genes: ppcA or PH_RS01400 or MetaCyc_GJWR_19_MONOMER

11. acetyl-CoA:oxaloacetate C-acetyltransferase (thioester-hydrolysing), EC 2.3.3.1, 2.3.3.3, 4.1.3.7
   H2O + acetyl-CoA(4-) + oxaloacetate <=> H(+) + CoA + citrate  (intracellular)

12. citrate hydro-lyase (cis-aconitate-forming), EC 4.2.1.3, 4.2.1.4
   H2O + cis-aconitate(3-) <=> citrate  (intracellular)

13. pyruvate:ferredoxin 2-oxidoreductase (CoA-acetylating), EC 1.2.7.-, 1.2.7.1
   H(+) + CO(2) + reduced ferredoxin + acetyl-CoA(4-) <=> CoA + oxidized ferredoxin + pyruvate  (intracellular)
   Genes: porD or porA or porB or MetaCyc_GJWR_676_MONOMER or MetaCyc_GJWR_670_MONOMER or MetaCyc_GJWR_674_MONOMER or MetaCyc_GJWR_675_MONOMER

14. 2-oxoglutarate:ferredoxin oxidoreductase (decarboxylating), EC 1.2.7.3
   2 H(+) + CO(2) + 2 reduced ferredoxin + succinyl-CoA(5-) <=> CoA + 2 oxidized ferredoxin + 2-oxoglutarate  (intracellular)
   Genes: PH_RS07835 or PH_RS07840 or PH_RS07845 or PH_RS07850 or PH_RS07855 or PH_RS07860 or PH_RS07865

15. oxalosuccinate carboxy-lyase (2-oxoglutarate-forming), EC 1.1.1.41, 1.1.1.42, 4.1.1.-
   H(+) + oxalatosuccinate(3-) <=> CO(2) + 2-oxoglutarate  (intracellular)

16. pyruvate:thiamin diphosphate acetaldehydetransferase (decarboxylating), EC 1.2.4.1, 2.2.1.6, 4.1.1.1
   H(+) + H(+) + pyruvate + Thiamine diphosphate <=> CO(2) + 2-Hydroxyethyl-ThPP  (intracellular)
   Genes: porD or porA or porB

17. R03270, EC 1.2.4.1
   H(+) + [Dihydrolipoyllysine-residue acetyltransferase] S-acetyldihydrolipoyllysine + Thiamine diphosphate <=> 2-Hydroxyethyl-ThPP + Enzyme N6-(lipoyl)lysine  (intracellular)
   Genes: porD or porA or porB

18. acetyl-CoA:enzyme N6-(dihydrolipoyl)lysine S-acetyltransferase, EC 2.3.1.12
   dihydrolipoylprotein + acetyl-CoA(4-) <=> CoA + [Dihydrolipoyllysine-residue acetyltransferase] S-acetyldihydrolipoyllysine  (intracellular)
   Genes: porD or porA or porB